One subsystem of 698958.3 (emmamglass/bacterialvaginosis_interactions), a genome-scale metabolic model of Gardnerella pickettii 00703Bmash: 11 reactions and 12 genes.
The model file names no subsystems; reactions are grouped by the subsystem or pathway that their identifiers have in BiGG, VMH, KEGG or MetaCyc, so a group may be only a fragment of its pathway.
Identifiers like gvg:HMPREF0421_20042 are KEGG genes, often of other species, which seem to stand in for this genome's matching genes.

reaction | equation | compartment | EC | gene rule | PMID
Aspartate Kinase | L-Aspartate + ATP ⇌ 4-Phospho-L-aspartate + ADP | cytosol | 2.7.2.4 | gvg:HMPREF0421_20042 or blo:BL0493 | -
Aspartate-Semialdehyde Dehydrogenase | NADPH + H+ + 4-Phospho-L-aspartate ⇌ L-Aspartate4-semialdehyde + NADP + Phosphate | cytosol | 1.2.1.11 | kci:CKCE_0405 or gvg:HMPREF0421_20040 | -
Homoserine Dehydrogenase | NAD + L-Homoserine ⇌ NADH + H+ + L-Aspartate4-semialdehyde | cytosol | 1.1.1.3 | gvg:HMPREF0421_20315 | -
Homoserine Dehydrogenase | NADP + L-Homoserine ⇌ NADPH + H+ + L-Aspartate4-semialdehyde | cytosol | 1.1.1.3 | gvg:HMPREF0421_20315 | -
ATP:L-homoserine O-phosphotransferase | L-Homoserine + ATP → O-Phospho-L-homoserine + ADP + H+ | cytosol | 2.7.1.39 | gvg:HMPREF0421_20316 or gvh:HMPREF9231_1047 | -
O-Phospho-L-homoserine phospho-lyase (adding water) | H2O + O-Phospho-L-homoserine → L-Threonine + Phosphate | cytosol | 4.2.3.1, 4.2.99.2 | gvh:HMPREF9231_0704 | -
R09800 | Ectoine + H2O ⇌ (2S)-2-acetamido-4-aminobutanoate | cytosol | 3.5.4.44 | rsq:Rsph17025_3177 | -
L-O-Phosphoserine phosphohydrolase | phosphoserine + H2O → Phosphate + L-Serine | cytosol | 3.1.3.3 | gvg:HMPREF0421_20795 | -
L-Serine Ammonia-Lyase | L-Serine → NH3 + Pyruvate | cytosol | 4.2.1.13, 4.3.1.17, 4.3.1.19 | gvg:HMPREF0421_20456 | -
L-Serine Hydro-Lyase [Adding 1-C-(Indol-3-Yl)Glycerol 3-Phosphate; L-Tryptophan And Glyceraldehyde-3-Phosphate-Forming] | Indoleglycerol phosphate + L-Serine ⇌ L-Tryptophan + H2O + Glyceraldehyde3-phosphate | cytosol | 4.2.1.20 | - | -
Creatine amidinohydrolase | Creatine + H2O → Urea + Sarcosine | cytosol | 3.5.3.3 | bph:Bphy_6284 | -

Genes: gvg:HMPREF0421_20042, blo:BL0493, gvg:HMPREF0421_20316, gvh:HMPREF9231_1047, rsq:Rsph17025_3177, gvh:HMPREF9231_0704, gvg:HMPREF0421_20456, gvg:HMPREF0421_20795, kci:CKCE_0405, gvg:HMPREF0421_20040, gvg:HMPREF0421_20315, bph:Bphy_6284

Subsystem: Glycine, serine and threonine metabolism